Glycerophospholipid metabolism in Helicobacter canadensis MIT 98-5491
Subsystem of AGORA 1.03 Helicobacter canadensis MIT 98-5491, a genome-scale metabolic model of Helicobacter canadensis MIT 98-5491. It holds 154 reactions and 11 genes.

1. S-adenosylhomocysteine nucleosidase, EC 3.2.2.9
   S-Adenosyl-L-homocysteine + H2O => Adenine + S-Ribosyl-L-homocysteine  (cytosol)

2. 14-methyl-hexa-decanoyl-ACP[acyl-carrier-protein] transferase
   14-methyl-hexa-decanoyl-ACP + CoA <=> acyl carrier protein + fa12coa,Anteiso-C17:0 CoA Anteisoheptadecanoyl-CoA  (cytosol)
   Genes: 537970.15.peg.306

3. 2-methylbutanoyl-CoA[acyl-carrier-protein] transferase
   2-methylbutanoyl-CoA(4-) + acyl carrier protein <=> 2-methylbutanoyl-ACP,2-methylbutyryl-ACP + CoA  (cytosol)
   Genes: 537970.15.peg.306

4. 12-methyl-tetra-decanoyl-ACP[acyl-carrier-protein] transferase
   12-methyl-tetra-decanoyl-ACP + CoA <=> acyl carrier protein + fa4coa,Anteiso-C15:0 CoA Anteisopentadecanoyl-CoA  (cytosol)
   Genes: 537970.15.peg.306

5. 2-methylpropionyl-CoA[acyl-carrier-protein] transferase
   acyl carrier protein + isobutyryl-CoA(4-) <=> 2-methylpropionyl-ACP,isobutyryl-ACP + CoA  (cytosol)
   Genes: 537970.15.peg.306

6. 14-methyl-pentadecanoyl-ACP[acyl-carrier-protein] transferase
   14-methyl-pentadecanoyl-ACP + CoA <=> acyl carrier protein + fa6coa,Iso-C16:0 CoA Isohexadecanoyl-CoA  (cytosol)
   Genes: 537970.15.peg.306

7. 15-methyl-hexa-decanoyl-ACP[acyl-carrier-protein] transferase
   15-methyl-hexa-decanoyl-ACP + CoA <=> acyl carrier protein + fa11coa, Iso-C17:0 CoA Isoheptadecanoyl-CoA  (cytosol)
   Genes: 537970.15.peg.306

8. 13-methyl-tetra-decanoyl-ACP[acyl-carrier-protein] transferase
   13-methyl-tetra-decanoyl-ACP + CoA <=> acyl carrier protein + fa3coa,Iso-C15:0 CoA Isopentadecanoyl-CoA  (cytosol)
   Genes: 537970.15.peg.306

9. 12-methyl-tridecanoyl-ACP[acyl-carrier-protein] transferase
   12-methyl-tridecanoyl-ACP + CoA <=> acyl carrier protein + fa1coa,Iso-C14:0 CoA Isotetradecanoyl-CoA  (cytosol)
   Genes: 537970.15.peg.306

10. 3-methylbutanoyl-CoA[acyl-carrier-protein] transferase
   acyl carrier protein + Isovaleryl-CoA <=> 3-methylbutanoyl-ACP,isovaleryl-ACP + CoA  (cytosol)
   Genes: 537970.15.peg.306

11. hexadecanoyl-ACP[acyl-carrier-protein] transferase
   CoA + Palmitoyl-ACP (n-C16:0ACP) <=> acyl carrier protein + Palmitoyl-CoA (n-C16:0CoA)  (cytosol)
   Genes: 537970.15.peg.306

12. stearyl-ACP[acyl-carrier-protein] transferase
   CoA + Octadecanoyl-ACP (n-C18:0ACP) <=> acyl carrier protein + Stearoyl-CoA (n-C18:0CoA)  (cytosol)
   Genes: 537970.15.peg.306

13. tetradecanoyl-ACP[acyl-carrier-protein] transferase
   CoA + Myristoyl-ACP (n-C14:0ACP) <=> acyl carrier protein + Tetradecanoyl-CoA (n-C14:0CoA)  (cytosol)
   Genes: 537970.15.peg.306

14. myristoyl-1-acylglycerol-3-phosphate O-acyltransferase
   1-tetradecanoyl-sn-glycerol 3-phosphate + Tetradecanoyl-CoA (n-C14:0CoA) => CoA + 1,2-ditetradecanoyl-sn-glycerol 3-phosphate  (cytosol)
   Genes: 537970.15.peg.137

15. CDP-diacylglycerol synthetase (n-C14:0), EC 2.7.7.41
   CTP + H+ + 1,2-ditetradecanoyl-sn-glycerol 3-phosphate => CDP-1,2-ditetradecanoylglycerol + Diphosphate  (cytosol)
   Genes: 537970.15.peg.283

16. Phosphatidylglycerol synthase (n-C14:0)
   CDP-1,2-ditetradecanoylglycerol + Glycerol 3-phosphate => CMP + H+ + Phosphatidylglycerophosphate (ditetradecanoyl, n-C14:0)  (cytosol)
   Genes: 537970.15.peg.1481

17. phosphatidylglycerol phosphate phosphatase (n-C14:0)
   H2O + Phosphatidylglycerophosphate (ditetradecanoyl, n-C14:0) => Phosphatidylglycerol (ditetradecanoyl, n-C14:0) + phosphate  (cytosol)
   Genes: 537970.15.peg.991

18. Phospholipase A1 (phosphatidylglycerol, n-C14:0)
   H2O + Phosphatidylglycerol (ditetradecanoyl, n-C14:0) => 2-Acyl-sn-glycero-3-phosphoglycerol (n-C14:0) + H+ + tetradecanoate (n-C14:0)  (cytosol)
   Genes: 537970.15.peg.158

19. Phospholipase A2 (phosphatidylglycerol, n-C14:0)
   H2O + Phosphatidylglycerol (ditetradecanoyl, n-C14:0) => 1-Acyl-sn-glycero-3-phosphoglycerol (n-C14:0) + H+ + tetradecanoate (n-C14:0)  (cytosol)
   Genes: 537970.15.peg.158

20. Phosphatidylserine syntase (n-C14:0)
   CDP-1,2-ditetradecanoylglycerol + L-serine => CMP + H+ + phosphatidylserine (ditetradecanoyl, n-C14:0)  (cytosol)
   Genes: 537970.15.peg.94

21. Phosphatidylserine decarboxylase (n-C14:0)
   H+ + phosphatidylserine (ditetradecanoyl, n-C14:0) => CO2 + phosphatidylethanolamine (ditetradecanoyl, n-C14:0)  (cytosol)
   Genes: 537970.15.peg.1204

22. Phospholipase A1 (phosphatidylethanolamine, n-C14:0)
   H2O + phosphatidylethanolamine (ditetradecanoyl, n-C14:0) => 2-Acyl-sn-glycero-3-phosphoethanolamine (n-C14:0) + H+ + tetradecanoate (n-C14:0)  (cytosol)
   Genes: 537970.15.peg.158

23. Phospholipase A2 (phosphatidylethanolamine, n-C14:0)
   H2O + phosphatidylethanolamine (ditetradecanoyl, n-C14:0) => 1-Acyl-sn-glycero-3-phosphoethanolamine (n-C14:0) + H+ + tetradecanoate (n-C14:0)  (cytosol)
   Genes: 537970.15.peg.158

24. Phospholipase A1 (phosphatidate, n-C14:0)
   H2O + 1,2-ditetradecanoyl-sn-glycerol 3-phosphate => 2-tetradecanoyl-sn-glycerol 3-phosphate + tetradecanoate (n-C14:0)  (cytosol)
   Genes: 537970.15.peg.158

25. Phospholipase A2 (phosphatidate, n-C14:0)
   H2O + 1,2-ditetradecanoyl-sn-glycerol 3-phosphate => 1-tetradecanoyl-sn-glycerol 3-phosphate + H+ + tetradecanoate (n-C14:0)  (cytosol)
   Genes: 537970.15.peg.158

26. 1-tetradecanoyl-sn-glycerol 3-phosphate O-acyltransferase (n-C14:0), EC 2.3.1.51
   1-tetradecanoyl-sn-glycerol 3-phosphate + Myristoyl-ACP (n-C14:0ACP) => acyl carrier protein + 1,2-ditetradecanoyl-sn-glycerol 3-phosphate  (cytosol)
   Genes: 537970.15.peg.137

27. stearoyl-1-acylglycerol-3-phosphate O-acyltransferase
   1-octadecanoyl-sn-glycerol 3-phosphate + Stearoyl-CoA (n-C18:0CoA) => CoA + 1,2-dioctadecanoyl-sn-glycerol 3-phosphate  (cytosol)
   Genes: 537970.15.peg.137

28. CDP-diacylglycerol synthetase (n-C18:0), EC 2.7.7.41
   CTP + H+ + 1,2-dioctadecanoyl-sn-glycerol 3-phosphate => CDP-1,2-dioctadecanoylglycerol + Diphosphate  (cytosol)
   Genes: 537970.15.peg.283

29. Phosphatidylglycerol synthase (n-C18:0), EC 2.7.8.5
   CDP-1,2-dioctadecanoylglycerol + Glycerol 3-phosphate => CMP + H+ + Phosphatidylglycerophosphate (dioctadecanoyl, n-C18:0)  (cytosol)
   Genes: 537970.15.peg.1481

30. phosphatidylglycerol phosphate phosphatase (n-C18:0), EC 3.1.3.27
   H2O + Phosphatidylglycerophosphate (dioctadecanoyl, n-C18:0) => Phosphatidylglycerol (dioctadecanoyl, n-C18:0) + phosphate  (cytosol)
   Genes: 537970.15.peg.991

31. stearoyl-cardiolipin synthase
   2 Phosphatidylglycerol (dioctadecanoyl, n-C18:0) <=> cardiolipin (tetraoctadecanoyl, n-C18:0) + Glycerol  (cytosol)

32. anteisoheptadecanoyl-cardiolipin synthase
   2 Phosphatidylglycerol (14-methyl-hexadecanoyl, anteiso-C17) <=> cardiolipin (14-methyl-hexadecanoyl, anteiso-C17) + Glycerol  (cytosol)

33. isoheptadecanoyl-cardiolipin synthase
   2 Phosphatidylglycerol (15-methyl-hexadecanoyl, iso-C17) <=> cardiolipin (15-methyl-hexadecanoyl, iso-C17) + Glycerol  (cytosol)

34. Phospholipase A1 (phosphatidylglycerol, n-C18:0)
   H2O + Phosphatidylglycerol (dioctadecanoyl, n-C18:0) => 2-Acyl-sn-glycero-3-phosphoglycerol (n-C18:0) + H+ + octadecanoate (n-C18:0)  (cytosol)
   Genes: 537970.15.peg.158

35. Phospholipase A1 (phosphatidylethanolamine, n-C18:0), reversed
   2-Acyl-sn-glycero-3-phosphoethanolamine (n-C18:0) + H+ + octadecanoate (n-C18:0) => H2O + phosphatidylethanolamine (dioctadecanoyl, n-C18:0)  (cytosol)
   Genes: 537970.15.peg.158

36. Phospholipase A2 (phosphatidylethanolamine, n-C18:0)
   H2O + phosphatidylethanolamine (dioctadecanoyl, n-C18:0) => 1-Acyl-sn-glycero-3-phosphoethanolamine (n-C18:0) + H+ + octadecanoate (n-C18:0)  (cytosol)
   Genes: 537970.15.peg.158

37. Phospholipase A2 (phosphatidylglycerol, n-C18:0)
   H2O + Phosphatidylglycerol (dioctadecanoyl, n-C18:0) => 1-Acyl-sn-glycero-3-phosphoglycerol (n-C18:0) + H+ + octadecanoate (n-C18:0)  (cytosol)
   Genes: 537970.15.peg.158

38. Phosphatidylserine syntase (n-C18:0), EC 2.7.8.8
   CDP-1,2-dioctadecanoylglycerol + L-serine => CMP + H+ + phosphatidylserine (dioctadecanoyl, n-C18:0)  (cytosol)
   Genes: 537970.15.peg.94

39. Phosphatidylserine decarboxylase (n-C18:0), EC 4.1.1.65
   H+ + phosphatidylserine (dioctadecanoyl, n-C18:0) => CO2 + phosphatidylethanolamine (dioctadecanoyl, n-C18:0)  (cytosol)
   Genes: 537970.15.peg.1204

40. Phospholipase A1 (phosphatidate, n-C18:0)
   H2O + 1,2-dioctadecanoyl-sn-glycerol 3-phosphate => 2-octadecanoyl-sn-glycerol 3-phosphate + octadecanoate (n-C18:0)  (cytosol)
   Genes: 537970.15.peg.158

41. Phospholipase A2 (phosphatidate, n-C18:0)
   H2O + 1,2-dioctadecanoyl-sn-glycerol 3-phosphate => 1-octadecanoyl-sn-glycerol 3-phosphate + H+ + octadecanoate (n-C18:0)  (cytosol)
   Genes: 537970.15.peg.158

42. 1-octadecanoyl-sn-glycerol 3-phosphate O-acyltransferase (n-C18:0), EC 2.3.1.51
   1-octadecanoyl-sn-glycerol 3-phosphate + Octadecanoyl-ACP (n-C18:0ACP) => acyl carrier protein + 1,2-dioctadecanoyl-sn-glycerol 3-phosphate  (cytosol)
   Genes: 537970.15.peg.137

43. palmitoyl-1-acylglycerol-3-phosphate O-acyltransferase
   1-hexadecanoyl-sn-glycerol 3-phosphate + Palmitoyl-CoA (n-C16:0CoA) => CoA + 1,2-dihexadecanoyl-sn-glycerol 3-phosphate  (cytosol)
   Genes: 537970.15.peg.137

44. CDP-diacylglycerol synthetase (n-C16:0), EC 2.7.7.41
   CTP + H+ + 1,2-dihexadecanoyl-sn-glycerol 3-phosphate => CDP-1,2-dihexadecanoylglycerol + Diphosphate  (cytosol)
   Genes: 537970.15.peg.283

45. Phosphatidylglycerol synthase (n-C16:0), EC 2.7.8.5
   CDP-1,2-dihexadecanoylglycerol + Glycerol 3-phosphate => CMP + H+ + Phosphatidylglycerophosphate (dihexadecanoyl, n-C16:0)  (cytosol)
   Genes: 537970.15.peg.1481

46. phosphatidylglycerol phosphate phosphatase (n-C16:0), EC 3.1.3.27
   H2O + Phosphatidylglycerophosphate (dihexadecanoyl, n-C16:0) => Phosphatidylglycerol (dihexadecanoyl, n-C16:0) + phosphate  (cytosol)
   Genes: 537970.15.peg.991

47. Phospholipase A1 (phosphatidylglycerol, n-C16:0)
   H2O + Phosphatidylglycerol (dihexadecanoyl, n-C16:0) => 2-Acyl-sn-glycero-3-phosphoglycerol (n-C16:0) + H+ + Hexadecanoate (n-C16:0)  (cytosol)
   Genes: 537970.15.peg.158

48. Phospholipase A2 (phosphatidylglycerol, n-C16:0)
   H2O + Phosphatidylglycerol (dihexadecanoyl, n-C16:0) => 1-Acyl-sn-glycero-3-phosphoglycerol (n-C16:0) + H+ + Hexadecanoate (n-C16:0)  (cytosol)
   Genes: 537970.15.peg.158

49. Phosphatidylserine syntase (n-C16:0), EC 2.7.8.8
   CDP-1,2-dihexadecanoylglycerol + L-serine => CMP + H+ + phosphatidylserine (dihexadecanoyl, n-C16:0)  (cytosol)
   Genes: 537970.15.peg.94

50. Phosphatidylserine decarboxylase (n-C16:0), EC 4.1.1.65
   H+ + phosphatidylserine (dihexadecanoyl, n-C16:0) => CO2 + phosphatidylethanolamine (dihexadecanoyl, n-C16:0)  (cytosol)
   Genes: 537970.15.peg.1204

51. Phospholipase A1 (phosphatidylethanolamine, n-C16:0), EC 3.1.1.32
   H2O + phosphatidylethanolamine (dihexadecanoyl, n-C16:0) => 2-Acyl-sn-glycero-3-phosphoethanolamine (n-C16:0) + H+ + Hexadecanoate (n-C16:0)  (cytosol)
   Genes: 537970.15.peg.158

52. Phospholipase A2 (phosphatidylethanolamine, n-C16:0)
   H2O + phosphatidylethanolamine (dihexadecanoyl, n-C16:0) => 1-Acyl-sn-glycero-3-phosphoethanolamine (n-C16:0) + H+ + Hexadecanoate (n-C16:0)  (cytosol)
   Genes: 537970.15.peg.158

53. Phospholipase A1 (phosphatidate, n-C16:0)
   H2O + 1,2-dihexadecanoyl-sn-glycerol 3-phosphate => 2-hexadecanoyl-sn-glycerol 3-phosphate + Hexadecanoate (n-C16:0)  (cytosol)
   Genes: 537970.15.peg.158

54. Phospholipase A2 (phosphatidate, n-C16:0)
   H2O + 1,2-dihexadecanoyl-sn-glycerol 3-phosphate => 1-hexadecanoyl-sn-glycerol 3-phosphate + H+ + Hexadecanoate (n-C16:0)  (cytosol)
   Genes: 537970.15.peg.158

55. 1-hexadecanoyl-sn-glycerol 3-phosphate O-acyltransferase (n-C16:0), EC 2.3.1.51
   1-hexadecanoyl-sn-glycerol 3-phosphate + Palmitoyl-ACP (n-C16:0ACP) => acyl carrier protein + 1,2-dihexadecanoyl-sn-glycerol 3-phosphate  (cytosol)
   Genes: 537970.15.peg.137

56. isotetradecanoyl-1-acylglycerol-3-phosphate O-acyltransferase
   1-isotetradecanoyl-sn-glycerol 3-phosphate (12-methyl-tridecanoyl, iso-C14) + fa1coa,Iso-C14:0 CoA Isotetradecanoyl-CoA => CoA + H+ + 1,2-diisotetradecanoyl-sn-glycerol 3-phosphate (12-methyl-tridecanoyl, iso-C14)  (cytosol)
   Genes: 537970.15.peg.137

57. isotetradecanoyl-phosphatidate cytidylyltransferase
   CTP + H+ + 1,2-diisotetradecanoyl-sn-glycerol 3-phosphate (12-methyl-tridecanoyl, iso-C14) => CDP-1,2-diisotetradecanoylglycerol (12-methyl-tridecanoyl, iso-C14) + Diphosphate  (cytosol)
   Genes: 537970.15.peg.283

58. isotetradecanoyl-CDPdiacylglycerolsn-glycerol-3-phosphate 3-phosphatidyltransferase
   CDP-1,2-diisotetradecanoylglycerol (12-methyl-tridecanoyl, iso-C14) + Glycerol 3-phosphate => CMP + H+ + Phosphatidylglycerophosphate (12-methyltridecanoyl, iso-C14)  (cytosol)
   Genes: 537970.15.peg.1481

59. isotetradecanoyl-Phosphatidylglycerophosphate phosphohydrolase
   H2O + Phosphatidylglycerophosphate (12-methyltridecanoyl, iso-C14) => Phosphatidylglycerol (12-methyltridecanoyl, iso-C14) + phosphate  (cytosol)
   Genes: 537970.15.peg.991

60. isotetradecanoyl-CDPdiacylglycerol-serine O-phosphatidyltransferase
   CDP-1,2-diisotetradecanoylglycerol (12-methyl-tridecanoyl, iso-C14) + L-serine => CMP + H+ + Phosphatidylserine (12-methyl-tridecanoyl, iso-C14)  (cytosol)
   Genes: 537970.15.peg.94

61. isotetradecanoyl-phosphatidylserine decarboxylase
   H+ + Phosphatidylserine (12-methyl-tridecanoyl, iso-C14) => CO2 + Phosphatidylethanolamine (12-methyl-tridecanoyl, iso-C14)  (cytosol)
   Genes: 537970.15.peg.1204

62. isotetradecanoyl-glycerol-3-phosphate O-acyltransferase
   Glycerol 3-phosphate + H+ + fa1coa,Iso-C14:0 CoA Isotetradecanoyl-CoA => 1-isotetradecanoyl-sn-glycerol 3-phosphate (12-methyl-tridecanoyl, iso-C14) + CoA  (cytosol)
   Genes: 537970.15.peg.4 and 537970.15.peg.114

63. isopentadecanoyl-1-acylglycerol-3-phosphate O-acyltransferase
   1-isopentadecanoyl-sn-glycerol 3-phosphate (13-methyl-tetradecanoyl, iso-C15) + fa3coa,Iso-C15:0 CoA Isopentadecanoyl-CoA => CoA + H+ + 1,2-diisopentadecanoyl-sn-glycerol 3-phosphate (13-methyl-tetradecanoyl, iso-C15)  (cytosol)
   Genes: 537970.15.peg.137

64. isopentadecanoyl-phosphatidate cytidylyltransferase
   CTP + H+ + 1,2-diisopentadecanoyl-sn-glycerol 3-phosphate (13-methyl-tetradecanoyl, iso-C15) => CDP-1,2-diisopentadecanoylglycerol (13-methyl-tetradecanoyl, iso-C15) + Diphosphate  (cytosol)
   Genes: 537970.15.peg.283

65. isopentadecanoyl-CDPdiacylglycerolsn-glycerol-3-phosphate 3-phosphatidyltransferase
   CDP-1,2-diisopentadecanoylglycerol (13-methyl-tetradecanoyl, iso-C15) + Glycerol 3-phosphate => CMP + H+ + Phosphatidylglycerophosphate (13-methyltetradecanoyl, iso-C15)  (cytosol)
   Genes: 537970.15.peg.1481

66. isopentadecanoyl-Phosphatidylglycerophosphate phosphohydrolase
   H2O + Phosphatidylglycerophosphate (13-methyltetradecanoyl, iso-C15) => Phosphatidylglycerol (13-methyltetradecanoyl, iso-C15) + phosphate  (cytosol)
   Genes: 537970.15.peg.991

67. isopentadecanoyl-CDPdiacylglycerol-serine O-phosphatidyltransferase
   CDP-1,2-diisopentadecanoylglycerol (13-methyl-tetradecanoyl, iso-C15) + L-serine => CMP + H+ + Phosphatidylserine (13-methyl-tetradecanoyl, iso-C15)  (cytosol)
   Genes: 537970.15.peg.94

68. isopentadecanoyl-phosphatidylserine decarboxylase
   H+ + Phosphatidylserine (13-methyl-tetradecanoyl, iso-C15) => CO2 + Phosphatidylethanolamine (13-methyl-tetradecanoyl, iso-C15)  (cytosol)
   Genes: 537970.15.peg.1204

69. isopentadecanoyl-glycerol-3-phosphate O-acyltransferase
   Glycerol 3-phosphate + H+ + fa3coa,Iso-C15:0 CoA Isopentadecanoyl-CoA => 1-isopentadecanoyl-sn-glycerol 3-phosphate (13-methyl-tetradecanoyl, iso-C15) + CoA  (cytosol)
   Genes: 537970.15.peg.4 and 537970.15.peg.114

70. isoheptadecanoyl-1-acylglycerol-3-phosphate O-acyltransferase
   1-isoheptadecanoyl-sn-glycerol 3-phosphate (15-methyl-hexadecanoyl, iso-C17) + fa11coa, Iso-C17:0 CoA Isoheptadecanoyl-CoA => CoA + 1,2-diisoheptadecanoyl-sn-glycerol 3-phosphate (15-methyl-hexadecanoyl, iso-C17)  (cytosol)
   Genes: 537970.15.peg.137

71. isoheptadecanoyl-phosphatidate cytidylyltransferase
   CTP + H+ + 1,2-diisoheptadecanoyl-sn-glycerol 3-phosphate (15-methyl-hexadecanoyl, iso-C17) => CDP-1,2-diisoheptadecanoylglycerol (15-methyl-hexadecanoyl, iso-C17) + Diphosphate  (cytosol)
   Genes: 537970.15.peg.283

72. isoheptadecanoyl-CDPdiacylglycerolsn-glycerol-3-phosphate 3-phosphatidyltransferase
   CDP-1,2-diisoheptadecanoylglycerol (15-methyl-hexadecanoyl, iso-C17) + Glycerol 3-phosphate => CMP + H+ + Phosphatidylglycerophosphate (15-methyl-hexadecanoyl, iso-C17)  (cytosol)
   Genes: 537970.15.peg.1481

73. isoheptadecanoyl-Phosphatidylglycerophosphate phosphohydrolase
   H2O + Phosphatidylglycerophosphate (15-methyl-hexadecanoyl, iso-C17) => Phosphatidylglycerol (15-methyl-hexadecanoyl, iso-C17) + phosphate  (cytosol)
   Genes: 537970.15.peg.991

74. isoheptadecanoyl-CDPdiacylglycerol-serine O-phosphatidyltransferase
   CDP-1,2-diisoheptadecanoylglycerol (15-methyl-hexadecanoyl, iso-C17) + L-serine => CMP + H+ + Phosphatidylserine (15-methyl-hexadecanoyl, iso-C17)  (cytosol)
   Genes: 537970.15.peg.94

75. isoheptadecanoyl-phosphatidylserine decarboxylase
   H+ + Phosphatidylserine (15-methyl-hexadecanoyl, iso-C17) => CO2 + Phosphatidylethanolamine (15-methyl-hexadecanoyl, iso-C17)  (cytosol)
   Genes: 537970.15.peg.1204

76. isoheptadecanoyl-glycerol-3-phosphate O-acyltransferase
   Glycerol 3-phosphate + fa11coa, Iso-C17:0 CoA Isoheptadecanoyl-CoA => 1-isoheptadecanoyl-sn-glycerol 3-phosphate (15-methyl-hexadecanoyl, iso-C17) + CoA  (cytosol)
   Genes: 537970.15.peg.4 and 537970.15.peg.114

77. isohexadecanoyl-1-acylglycerol-3-phosphate O-acyltransferase
   1-isohexadecanoyl-sn-glycerol 3-phosphate (14-methyl-pentadecanoyl, iso-C16) + fa6coa,Iso-C16:0 CoA Isohexadecanoyl-CoA => CoA + H+ + 1,2-diisohexadecanoyl-sn-glycerol 3-phosphate (14-methyl-pentadecanoyl, iso-C16)  (cytosol)
   Genes: 537970.15.peg.137

78. isohexadecanoyl-phosphatidate cytidylyltransferase
   CTP + H+ + 1,2-diisohexadecanoyl-sn-glycerol 3-phosphate (14-methyl-pentadecanoyl, iso-C16) => CDP-1,2-diisohexadecanoylglycerol (14-methyl-pentadecanoyl, iso-C16) + Diphosphate  (cytosol)
   Genes: 537970.15.peg.283

79. isohexadecanoyl-CDPdiacylglycerolsn-glycerol-3-phosphate 3-phosphatidyltransferase
   CDP-1,2-diisohexadecanoylglycerol (14-methyl-pentadecanoyl, iso-C16) + Glycerol 3-phosphate => CMP + H+ + Phosphatidylglycerophosphate (14-methylpentadecanoyl, iso-C16)  (cytosol)
   Genes: 537970.15.peg.1481

80. isohexadecanoyl-Phosphatidylglycerophosphate phosphohydrolase
   H2O + Phosphatidylglycerophosphate (14-methylpentadecanoyl, iso-C16) => Phosphatidylglycerol (14-methylpentadecanoyl, iso-C16) + phosphate  (cytosol)
   Genes: 537970.15.peg.991

81. isohexadecanoyl-CDPdiacylglycerol-serine O-phosphatidyltransferase
   CDP-1,2-diisohexadecanoylglycerol (14-methyl-pentadecanoyl, iso-C16) + L-serine => CMP + H+ + Phosphatidylserine (14-methyl-pentadecanoyl, iso-C16)  (cytosol)
   Genes: 537970.15.peg.94

82. isohexadecanoyl-phosphatidylserine decarboxylase
   H+ + Phosphatidylserine (14-methyl-pentadecanoyl, iso-C16) => CO2 + Phosphatidylethanolamine (14-methyl-pentadecanoyl, iso-C16)  (cytosol)
   Genes: 537970.15.peg.1204

83. isohexadecanoyl-glycerol-3-phosphate O-acyltransferase
   Glycerol 3-phosphate + H+ + fa6coa,Iso-C16:0 CoA Isohexadecanoyl-CoA => 1-isohexadecanoyl-sn-glycerol 3-phosphate (14-methyl-pentadecanoyl, iso-C16) + CoA  (cytosol)
   Genes: 537970.15.peg.4 and 537970.15.peg.114

84. anteisopentadecanoyl-1-acylglycerol-3-phosphate O-acyltransferase
   1-anteisopentadecanoyl-sn-glycerol 3-phosphate (12-methyl-tetradecanoyl, anteiso-C15) + fa4coa,Anteiso-C15:0 CoA Anteisopentadecanoyl-CoA => CoA + H+ + 1,2-dianteisopentadecanoyl-sn-glycerol 3-phosphate (12-methyl-tetradecanoyl, anteiso-C15)  (cytosol)
   Genes: 537970.15.peg.137

85. anteisopentadecanoyl-phosphatidate cytidylyltransferase
   CTP + H+ + 1,2-dianteisopentadecanoyl-sn-glycerol 3-phosphate (12-methyl-tetradecanoyl, anteiso-C15) => CDP-1,2-dianteisopentadecanoylglycerol (12-methyl-tetradecanoyl, anteiso-C15) + Diphosphate  (cytosol)
   Genes: 537970.15.peg.283

86. anteisopentadecanoyl-CDPdiacylglycerolsn-glycerol-3-phosphate 3-phosphatidyltransferase
   CDP-1,2-dianteisopentadecanoylglycerol (12-methyl-tetradecanoyl, anteiso-C15) + Glycerol 3-phosphate => CMP + H+ + Phosphatidylglycerophosphate (12-methyl-tetradecanoyl, anteiso-C15)  (cytosol)
   Genes: 537970.15.peg.1481

87. anteisopentadecanoyl-Phosphatidylglycerophosphate phosphohydrolase
   H2O + Phosphatidylglycerophosphate (12-methyl-tetradecanoyl, anteiso-C15) => Phosphatidylglycerol (12-methyl-tetradecanoyl, anteiso-C15) + phosphate  (cytosol)
   Genes: 537970.15.peg.991

88. anteisopentadecanoyl-CDPdiacylglycerol-serine O-phosphatidyltransferase
   CDP-1,2-dianteisopentadecanoylglycerol (12-methyl-tetradecanoyl, anteiso-C15) + L-serine => CMP + H+ + Phosphatidylserine (12-methyl-tetradecanoyl, anteiso-C15)  (cytosol)
   Genes: 537970.15.peg.94

89. anteisopentadecanoyl-phosphatidylserine decarboxylase
   H+ + Phosphatidylserine (12-methyl-tetradecanoyl, anteiso-C15) => CO2 + Phosphatidylethanolamine (12-methyl-tetradecanoyl, anteiso-C15)  (cytosol)
   Genes: 537970.15.peg.1204

90. anteisopentadecanoyl-glycerol-3-phosphate O-acyltransferase
   fa4coa,Anteiso-C15:0 CoA Anteisopentadecanoyl-CoA + Glycerol 3-phosphate + H+ => 1-anteisopentadecanoyl-sn-glycerol 3-phosphate (12-methyl-tetradecanoyl, anteiso-C15) + CoA  (cytosol)
   Genes: 537970.15.peg.4 and 537970.15.peg.114

91. anteisoheptadecanoyl-1-acylglycerol-3-phosphate O-acyltransferase
   1-anteisoheptadecanoyl-sn-glycerol 3-phosphate (14-methyl-hexadecanoyl, anteiso-C17) + fa12coa,Anteiso-C17:0 CoA Anteisoheptadecanoyl-CoA => CoA + 1,2-dianteisoheptadecanoyl-sn-glycerol 3-phosphate (14-methyl-hexadecanoyl, anteiso-C17)  (cytosol)
   Genes: 537970.15.peg.137

92. anteisoheptadecanoyl-phosphatidate cytidylyltransferase
   CTP + H+ + 1,2-dianteisoheptadecanoyl-sn-glycerol 3-phosphate (14-methyl-hexadecanoyl, anteiso-C17) => CDP-1,2-dianteisoheptadecanoylglycerol (14-methyl-hexadecanoyl, anteiso-C17) + Diphosphate  (cytosol)
   Genes: 537970.15.peg.283

93. anteisoheptadecanoyl-CDPdiacylglycerolsn-glycerol-3-phosphate 3-phosphatidyltransferase
   CDP-1,2-dianteisoheptadecanoylglycerol (14-methyl-hexadecanoyl, anteiso-C17) + Glycerol 3-phosphate => CMP + H+ + Phosphatidylglycerophosphate (14-methyl-hexadecanoyl, anteiso-C17)  (cytosol)
   Genes: 537970.15.peg.1481

94. anteisoheptadecanoyl-Phosphatidylglycerophosphate phosphohydrolase
   H2O + Phosphatidylglycerophosphate (14-methyl-hexadecanoyl, anteiso-C17) => Phosphatidylglycerol (14-methyl-hexadecanoyl, anteiso-C17) + phosphate  (cytosol)
   Genes: 537970.15.peg.991

95. anteisoheptadecanoyl-CDPdiacylglycerol-serine O-phosphatidyltransferase
   CDP-1,2-dianteisoheptadecanoylglycerol (14-methyl-hexadecanoyl, anteiso-C17) + L-serine => CMP + H+ + Phosphatidylserine (14-methyl-hexadecanoyl, anteiso-C17)  (cytosol)
   Genes: 537970.15.peg.94

96. anteisoheptadecanoyl-phosphatidylserine decarboxylase
   H+ + Phosphatidylserine (14-methyl-hexadecanoyl, anteiso-C17) => CO2 + Phosphatidylethanolamine (14-methyl-hexadecanoyl, anteiso-C17)  (cytosol)
   Genes: 537970.15.peg.1204

97. anteisoheptadecanoyl-glycerol-3-phosphate O-acyltransferase
   fa12coa,Anteiso-C17:0 CoA Anteisoheptadecanoyl-CoA + Glycerol 3-phosphate => 1-anteisoheptadecanoyl-sn-glycerol 3-phosphate (14-methyl-hexadecanoyl, anteiso-C17) + CoA  (cytosol)
   Genes: 537970.15.peg.4 and 537970.15.peg.114

98. glycerol-3-phosphate acyltransferase (C12:0), EC 2.3.1.15
   Dodecanoyl-ACP (n-C12:0ACP) + Glycerol 3-phosphate => 1-acyl-sn-glycerol 3-phosphate(2-) + acyl carrier protein  (cytosol)
   Genes: 537970.15.peg.4 and 537970.15.peg.114

99. 1-tetradecanoyl-sn-glycerol 3-phosphate O-acyltransferase (n-C12:0), EC 2.3.1.51
   1-acyl-sn-glycerol 3-phosphate(2-) + Dodecanoyl-ACP (n-C12:0ACP) => acyl carrier protein + 1,2-didodecanoyl-sn-glycerol 3-phosphate  (cytosol)
   Genes: 537970.15.peg.137

100. CDP-diacylglycerol synthetase (n-C12:0), EC 2.7.7.41
   CTP + H+ + 1,2-didodecanoyl-sn-glycerol 3-phosphate => CDP-1,2-didodecanoylglycerol + Diphosphate  (cytosol)
   Genes: 537970.15.peg.283

101. Phosphatidylglycerol synthase (n-C12:0), EC 2.7.8.5
   CDP-1,2-didodecanoylglycerol + Glycerol 3-phosphate => CMP + H+ + Phosphatidylglycerophosphate (didodecanoyl, n-C12:0)  (cytosol)
   Genes: 537970.15.peg.1481

102. phosphatidylglycerol phosphate phosphatase (n-C14:0), EC 3.1.3.27
   H2O + Phosphatidylglycerophosphate (didodecanoyl, n-C12:0) => Phosphatidylglycerol (didodecanoyl, n-C12:0) + phosphate  (cytosol)
   Genes: 537970.15.peg.991

103. Phospholipase A1 (phosphatidylglycerol, n-C12:0)
   H2O + Phosphatidylglycerol (didodecanoyl, n-C12:0) => 2-Acyl-sn-glycero-3-phosphoglycerol (n-C12:0) + laurate + H+  (cytosol)
   Genes: 537970.15.peg.158

104. Phospholipase A2 (phosphatidylglycerol, n-C12:0)
   H2O + Phosphatidylglycerol (didodecanoyl, n-C12:0) => 1-Acyl-sn-glycero-3-phosphoglycerol (n-C12:0) + laurate + H+  (cytosol)
   Genes: 537970.15.peg.158

105. Phosphatidylserine syntase (n-C12:0), EC 2.7.8.8
   CDP-1,2-didodecanoylglycerol + L-serine => CMP + H+ + phosphatidylserine (didodecanoyl, n-C12:0)  (cytosol)
   Genes: 537970.15.peg.94

106. Phosphatidylserine decarboxylase (n-C12:0), EC 4.1.1.65
   H+ + phosphatidylserine (didodecanoyl, n-C12:0) => CO2 + phosphatidylethanolamine (didodecanoyl, n-C12:0)  (cytosol)
   Genes: 537970.15.peg.1204

107. Phospholipase A1 (phosphatidylethanolamine, n-C12:0)
   H2O + phosphatidylethanolamine (didodecanoyl, n-C12:0) => 2-Acyl-sn-glycero-3-phosphoethanolamine (n-C12:0) + laurate + H+  (cytosol)
   Genes: 537970.15.peg.158

108. Phospholipase A2 (phosphatidylethanolamine, n-C12:0)
   H2O + phosphatidylethanolamine (didodecanoyl, n-C12:0) => 1-Acyl-sn-glycero-3-phosphoethanolamine (n-C12:0) + laurate + H+  (cytosol)
   Genes: 537970.15.peg.158

109. Phospholipase A1 (phosphatidate, n-C12:0)
   H2O + 1,2-didodecanoyl-sn-glycerol 3-phosphate => 2-dodecanoyl-sn-glycerol 3-phosphate + laurate  (cytosol)
   Genes: 537970.15.peg.158

110. Phospholipase A2 (phosphatidate, n-C12:0)
   H2O + 1,2-didodecanoyl-sn-glycerol 3-phosphate => 1-acyl-sn-glycerol 3-phosphate(2-) + laurate + H+  (cytosol)
   Genes: 537970.15.peg.158

111. glycerol-3-phosphate acyltransferase (C14:0), EC 2.3.1.15
   Glycerol 3-phosphate + Myristoyl-ACP (n-C14:0ACP) => 1-tetradecanoyl-sn-glycerol 3-phosphate + acyl carrier protein  (cytosol)
   Genes: 537970.15.peg.4 and 537970.15.peg.114

112. glycerol-3-phosphate acyltransferase (C14:1), EC 2.3.1.15
   Glycerol 3-phosphate + cis-tetradec-7-enoyl-[acyl-carrier protein] (n-C14:1) => 1-tetradec-7-enoyl-sn-glycerol 3-phosphate + acyl carrier protein  (cytosol)
   Genes: 537970.15.peg.4 and 537970.15.peg.114

113. 1-tetradec-7-enoyl-sn-glycerol 3-phosphate O-acyltransferase (n-C14:1), EC 2.3.1.51
   1-tetradec-7-enoyl-sn-glycerol 3-phosphate + cis-tetradec-7-enoyl-[acyl-carrier protein] (n-C14:1) => acyl carrier protein + 1,2-ditetradec-7-enoyl-sn-glycerol 3-phosphate  (cytosol)
   Genes: 537970.15.peg.137

114. CDP-diacylglycerol synthetase (n-C14:1), EC 2.7.7.41
   CTP + H+ + 1,2-ditetradec-7-enoyl-sn-glycerol 3-phosphate => CDP-1,2-ditetradec-7-enoylglycerol + Diphosphate  (cytosol)
   Genes: 537970.15.peg.283

115. Phosphatidylglycerol synthase (n-C14:1)
   CDP-1,2-ditetradec-7-enoylglycerol + Glycerol 3-phosphate => CMP + H+ + Phosphatidylglycerophosphate (ditetradec-7-enoyl, n-C14:1)  (cytosol)
   Genes: 537970.15.peg.1481

116. phosphatidylglycerol phosphate phosphatase (n-C14:1)
   H2O + Phosphatidylglycerophosphate (ditetradec-7-enoyl, n-C14:1) => Phosphatidylglycerol (ditetradec-7-enoyl, n-C14:1) + phosphate  (cytosol)
   Genes: 537970.15.peg.991

117. Phospholipase A1 (phosphatidylglycerol, n-C14:1)
   H2O + Phosphatidylglycerol (ditetradec-7-enoyl, n-C14:1) => 2-Acyl-sn-glycero-3-phosphoglycerol (n-C14:1) + H+ + tetradecenoate (n-C14:1)  (cytosol)
   Genes: 537970.15.peg.158

118. Phospholipase A2 (phosphatidylglycerol, n-C14:1)
   H2O + Phosphatidylglycerol (ditetradec-7-enoyl, n-C14:1) => 1-Acyl-sn-glycero-3-phosphoglycerol (n-C14:1) + H+ + tetradecenoate (n-C14:1)  (cytosol)
   Genes: 537970.15.peg.158

119. Phosphatidylserine syntase (n-C14:1)
   CDP-1,2-ditetradec-7-enoylglycerol + L-serine => CMP + H+ + phosphatidylserine (ditetradec-7-enoyl, n-C14:1)  (cytosol)
   Genes: 537970.15.peg.94

120. Phosphatidylserine decarboxylase (n-C14:1)
   H+ + phosphatidylserine (ditetradec-7-enoyl, n-C14:1) => CO2 + phosphatidylethanolamine (ditetradec-7-enoyl, n-C14:1)  (cytosol)
   Genes: 537970.15.peg.1204

121. Phospholipase A1 (phosphatidylethanolamine, n-C14:1)
   H2O + phosphatidylethanolamine (ditetradec-7-enoyl, n-C14:1) => 2-Acyl-sn-glycero-3-phosphoethanolamine (n-C14:1) + H+ + tetradecenoate (n-C14:1)  (cytosol)
   Genes: 537970.15.peg.158

122. Phospholipase A2 (phosphatidylethanolamine, n-C14:1)
   H2O + phosphatidylethanolamine (ditetradec-7-enoyl, n-C14:1) => 1-Acyl-sn-glycero-3-phosphoethanolamine (n-C14:1) + H+ + tetradecenoate (n-C14:1)  (cytosol)
   Genes: 537970.15.peg.158

123. Phospholipase A1 (phosphatidate, n-C14:1)
   H2O + 1,2-ditetradec-7-enoyl-sn-glycerol 3-phosphate => 2-tetradec-7-enoyl-sn-glycerol 3-phosphate + tetradecenoate (n-C14:1)  (cytosol)
   Genes: 537970.15.peg.158

124. Phospholipase A2 (phosphatidate, n-C14:1)
   H2O + 1,2-ditetradec-7-enoyl-sn-glycerol 3-phosphate => 1-tetradec-7-enoyl-sn-glycerol 3-phosphate + H+ + tetradecenoate (n-C14:1)  (cytosol)
   Genes: 537970.15.peg.158

125. glycerol-3-phosphate acyltransferase (C16:0), EC 2.3.1.15
   Glycerol 3-phosphate + Palmitoyl-ACP (n-C16:0ACP) => 1-hexadecanoyl-sn-glycerol 3-phosphate + acyl carrier protein  (cytosol)
   Genes: 537970.15.peg.4 and 537970.15.peg.114

126. glycerol-3-phosphate acyltransferase (C16:1), EC 2.3.1.15
   Glycerol 3-phosphate + cis-hexadec-9-enoyl-[acyl-carrier protein] (n-C16:1) => 1-hexadec-9-enoyl-sn-glycerol 3-phosphate + acyl carrier protein  (cytosol)
   Genes: 537970.15.peg.4 and 537970.15.peg.114

127. 1-hexadec-7-enoyl-sn-glycerol 3-phosphate O-acyltransferase (n-C16:1), EC 2.3.1.51
   1-hexadec-9-enoyl-sn-glycerol 3-phosphate + cis-hexadec-9-enoyl-[acyl-carrier protein] (n-C16:1) => acyl carrier protein + 1,2-dihexadec-9-enoyl-sn-glycerol 3-phosphate  (cytosol)
   Genes: 537970.15.peg.137

128. CDP-diacylglycerol synthetase (n-C16:1), EC 2.7.7.41
   CTP + H+ + 1,2-dihexadec-9-enoyl-sn-glycerol 3-phosphate => CDP-1,2-dihexadec-9-enoylglycerol + Diphosphate  (cytosol)
   Genes: 537970.15.peg.283

129. Phosphatidylglycerol synthase (n-C16:1), EC 2.7.8.5
   CDP-1,2-dihexadec-9-enoylglycerol + Glycerol 3-phosphate => CMP + H+ + Phosphatidylglycerophosphate (dihexadec-9-enoyl, n-C16:1)  (cytosol)
   Genes: 537970.15.peg.1481

130. phosphatidylglycerol phosphate phosphatase (n-C16:1), EC 3.1.3.27
   H2O + Phosphatidylglycerophosphate (dihexadec-9-enoyl, n-C16:1) => Phosphatidylglycerol (dihexadec-9-enoyl, n-C16:1) + phosphate  (cytosol)
   Genes: 537970.15.peg.991

131. Phospholipase A1 (phosphatidylglycerol, n-C16:1)
   H2O + Phosphatidylglycerol (dihexadec-9-enoyl, n-C16:1) => 2-Acyl-sn-glycero-3-phosphoglycerol (n-C16:1) + H+ + Hexadecenoate (n-C16:1)  (cytosol)
   Genes: 537970.15.peg.158

132. Phospholipase A2 (phosphatidylglycerol, n-C16:1)
   H2O + Phosphatidylglycerol (dihexadec-9-enoyl, n-C16:1) => 1-Acyl-sn-glycero-3-phosphoglycerol (n-C16:1) + H+ + Hexadecenoate (n-C16:1)  (cytosol)
   Genes: 537970.15.peg.158

133. Phosphatidylserine syntase (n-C16:1), EC 2.7.8.8
   CDP-1,2-dihexadec-9-enoylglycerol + L-serine => CMP + H+ + phosphatidylserine (dihexadec-9-enoyl, n-C16:1)  (cytosol)
   Genes: 537970.15.peg.94

134. Phosphatidylserine decarboxylase (n-C16:1), EC 4.1.1.65
   H+ + phosphatidylserine (dihexadec-9-enoyl, n-C16:1) => CO2 + phosphatidylethanolamine (dihexadec-9enoyl, n-C16:1)  (cytosol)
   Genes: 537970.15.peg.1204

135. Phospholipase A1 (phosphatidylethanolamine, n-C16:1)
   H2O + phosphatidylethanolamine (dihexadec-9enoyl, n-C16:1) => 2-Acyl-sn-glycero-3-phosphoethanolamine (n-C16:1) + H+ + Hexadecenoate (n-C16:1)  (cytosol)
   Genes: 537970.15.peg.158

136. Phospholipase A2 (phosphatidylethanolamine, n-C16:1)
   H2O + phosphatidylethanolamine (dihexadec-9enoyl, n-C16:1) => 1-Acyl-sn-glycero-3-phosphoethanolamine (n-C16:1) + H+ + Hexadecenoate (n-C16:1)  (cytosol)
   Genes: 537970.15.peg.158

137. Phospholipase A1 (phosphatidate, n-C16:1)
   H2O + 1,2-dihexadec-9-enoyl-sn-glycerol 3-phosphate => 2-hexadec-9-enoyl-sn-glycerol 3-phosphate + Hexadecenoate (n-C16:1)  (cytosol)
   Genes: 537970.15.peg.158

138. Phospholipase A2 (phosphatidate, n-C16:1)
   H2O + 1,2-dihexadec-9-enoyl-sn-glycerol 3-phosphate => 1-hexadec-9-enoyl-sn-glycerol 3-phosphate + H+ + Hexadecenoate (n-C16:1)  (cytosol)
   Genes: 537970.15.peg.158

139. glycerol-3-phosphate acyltransferase (C18:0), EC 2.3.1.15
   Glycerol 3-phosphate + Octadecanoyl-ACP (n-C18:0ACP) => 1-octadecanoyl-sn-glycerol 3-phosphate + acyl carrier protein  (cytosol)
   Genes: 537970.15.peg.4 and 537970.15.peg.114

140. glycerol-3-phosphate acyltransferase (C18:1), EC 2.3.1.15
   Glycerol 3-phosphate + cis-octadec-11-enoyl-[acyl-carrier protein] (n-C18:1) => 1-octadec-11-enoyl-sn-glycerol 3-phosphate + acyl carrier protein  (cytosol)
   Genes: 537970.15.peg.4 and 537970.15.peg.114

141. 1-octadec-7-enoyl-sn-glycerol 3-phosphate O-acyltransferase (n-C18:1), EC 2.3.1.51
   1-octadec-11-enoyl-sn-glycerol 3-phosphate + cis-octadec-11-enoyl-[acyl-carrier protein] (n-C18:1) => acyl carrier protein + 1,2-dioctadec-11-enoyl-sn-glycerol 3-phosphate  (cytosol)
   Genes: 537970.15.peg.137

142. CDP-diacylglycerol synthetase (n-C18:1), EC 2.7.7.41
   CTP + H+ + 1,2-dioctadec-11-enoyl-sn-glycerol 3-phosphate => CDP-1,2-dioctadec-11-enoylglycerol + Diphosphate  (cytosol)
   Genes: 537970.15.peg.283

143. Phosphatidylglycerol synthase (n-C18:1), EC 2.7.8.5
   CDP-1,2-dioctadec-11-enoylglycerol + Glycerol 3-phosphate => CMP + H+ + Phosphatidylglycerophosphate (dioctadec-11-enoyl, n-C18:1)  (cytosol)
   Genes: 537970.15.peg.1481

144. phosphatidylglycerol phosphate phosphatase (n-C18:1), EC 3.1.3.27
   H2O + Phosphatidylglycerophosphate (dioctadec-11-enoyl, n-C18:1) => Phosphatidylglycerol (dioctadec-11-enoyl, n-C18:1) + phosphate  (cytosol)
   Genes: 537970.15.peg.991

145. Phospholipase A1 (phosphatidylglycerol, n-C18:1)
   H2O + Phosphatidylglycerol (dioctadec-11-enoyl, n-C18:1) => 2-Acyl-sn-glycero-3-phosphoglycerol (n-C18:1) + H+ + octadecenoate (n-C18:1)  (cytosol)
   Genes: 537970.15.peg.158

146. Phospholipase A2 (phosphatidylglycerol, n-C18:1)
   H2O + Phosphatidylglycerol (dioctadec-11-enoyl, n-C18:1) => 1-Acyl-sn-glycero-3-phosphoglycerol (n-C18:1) + H+ + octadecenoate (n-C18:1)  (cytosol)
   Genes: 537970.15.peg.158

147. Phosphatidylserine syntase (n-C18:1), EC 2.7.8.8
   CDP-1,2-dioctadec-11-enoylglycerol + L-serine => CMP + H+ + phosphatidylserine (dioctadec-11-enoyl, n-C18:1)  (cytosol)
   Genes: 537970.15.peg.94

148. Phosphatidylserine decarboxylase (n-C18:1), EC 4.1.1.65
   H+ + phosphatidylserine (dioctadec-11-enoyl, n-C18:1) => CO2 + phosphatidylethanolamine (dioctadec-11-enoyl, n-C18:1)  (cytosol)
   Genes: 537970.15.peg.1204

149. Phospholipase A1 (phosphatidylethanolamine, n-C18:1)
   H2O + phosphatidylethanolamine (dioctadec-11-enoyl, n-C18:1) => 2-Acyl-sn-glycero-3-phosphoethanolamine (n-C18:1) + H+ + octadecenoate (n-C18:1)  (cytosol)
   Genes: 537970.15.peg.158

150. Phospholipase A2 (phosphatidylethanolamine, n-C18:1)
   H2O + phosphatidylethanolamine (dioctadec-11-enoyl, n-C18:1) => 1-Acyl-sn-glycero-3-phosphoethanolamine (n-C18:1) + H+ + octadecenoate (n-C18:1)  (cytosol)
   Genes: 537970.15.peg.158

151. Phospholipase A1 (phosphatidate, n-C18:1)
   H2O + 1,2-dioctadec-11-enoyl-sn-glycerol 3-phosphate => 2-octadec-11-enoyl-sn-glycerol 3-phosphate + octadecenoate (n-C18:1)  (cytosol)
   Genes: 537970.15.peg.158

152. Phospholipase A2 (phosphatidate, n-C18:1)
   H2O + 1,2-dioctadec-11-enoyl-sn-glycerol 3-phosphate => 1-octadec-11-enoyl-sn-glycerol 3-phosphate + H+ + octadecenoate (n-C18:1)  (cytosol)
   Genes: 537970.15.peg.158

153. Glycerol-3-Phosphate Dehydrogenase (NAD), EC 1.1.1.8, 1.1.1.94
   Glycerol 3-phosphate + NAD+ <=> Dihydroxyacetone phosphate + H+ + NADH  (cytosol)
   Genes: 537970.15.peg.1455

154. glycerol-3-phosphate dehydrogenase (NADP), EC 1.1.1.94
   Glycerol 3-phosphate + NADP+ <=> Dihydroxyacetone phosphate + H+ + NADPH  (cytosol)
   Genes: 537970.15.peg.1455

Genes: 537970.15.peg.306, 537970.15.peg.137, 537970.15.peg.283, 537970.15.peg.4, 537970.15.peg.114, 537970.15.peg.1455, 537970.15.peg.991, 537970.15.peg.1481, 537970.15.peg.158, 537970.15.peg.1204, 537970.15.peg.94